AGORA2 Klebsiella oxytoca KCTC 1686: Plant polysaccharide degradation
Organism: Klebsiella oxytoca KCTC 1686
3 reactions and 2 genes.
Reactions are grouped by the subsystem they have in other AGORA2 strains.

- H2O + Melibiose -> D-Galactose + D-glucose in the cytoplasm. a-galactosidase (melibiose) (EC 3.2.1.22), encoded by g.23273.CDS.3335 or g.23273.CDS.1286.
- H2O + Stachyose <-> D-Galactose + Raffinose in the cytoplasm. a-galactosidase (stachyose) (EC 3.2.1.22), encoded by g.23273.CDS.3335 or g.23273.CDS.1286.
- H2O + Raffinose -> D-Galactose + Sucrose in the cytoplasm. Raffinose galactohydrolase (EC 3.2.1.22), encoded by g.23273.CDS.3335 or g.23273.CDS.1286.

Genes: g.23273.CDS.3335, g.23273.CDS.1286